Path2Models BMID000000141139: Valine, leucine and isoleucine biosynthesis
Organism: Stenotrophomonas maltophilia (strain R551-3)
24 reactions and 23 genes.
The model assigns no subsystems; reactions are grouped by the KEGG pathway of their KEGG reaction, so a group may be only a fragment of its pathway. Arrows are two-way because the pipeline did not curate directions.

1. R03898, EC 4.2.1.35
   H2O + citraconate(2-) <=> D-erythro-3-methylmalate(2-)  (intracellular)
   Genes: Smal_3334 or Smal_3335

2. (2R,3S)-3-methylmalate:NAD+ oxidoreductase, EC 1.1.1.85, 1.1.1.n5
   NADH(2-) + CO(2) + 2-oxobutanoate <=> D-erythro-3-methylmalate(2-) + NAD(+)  (intracellular)
   Genes: Smal_3336

3. L-leucine:NAD+ oxidoreductase (deaminating), EC 1.4.1.9
   H(+) + NADH(2-) + NH4(+) + 4-methyl-2-oxopentanoate <=> L-leucine zwitterion + H2O + NAD(+)  (intracellular)
   Genes: Smal_2953 or Smal_0708

4. L-Leucine:2-oxoglutarate aminotransferase, EC 2.6.1.42, 2.6.1.6, 2.6.1.67
   4-methyl-2-oxopentanoate + L-glutamate <=> L-leucine zwitterion + 2-oxoglutarate  (intracellular)
   Genes: Smal_0708 or Smal_2953 or MetaCyc_GH1H_721_MONOMER

5. L-Valine:2-oxoglutarate aminotransferase, EC 2.6.1.42, 2.6.1.6
   3-methyl-2-oxobutanoate + L-glutamate <=> L-valine zwitterion + 2-oxoglutarate  (intracellular)
   Genes: Smal_0708 or Smal_2953 or Smal_3366 or MetaCyc_GH1H_721_MONOMER

6. L-Isoleucine:2-oxoglutarate aminotransferase, EC 2.6.1.42, 2.6.1.67
   2-oxoglutarate + L-isoleucine zwitterion <=> (S)-3-methyl-2-oxovalerate + L-glutamate  (intracellular)
   Genes: Smal_0708 or Smal_2953 or MetaCyc_GH1H_721_MONOMER

7. (R)-2,3-Dihydroxy-3-methylpentanoate hydro-lyase, EC 4.2.1.9
   H2O + (S)-3-methyl-2-oxovalerate <=> (2R,3R)-2,3-dihydroxy-3-methylpentanoate  (intracellular)
   Genes: Smal_3851 or MetaCyc_GH1H_3930_MONOMER

8. (R)-2,3-Dihydroxy-3-methylpentanoate:NADP+ oxidoreductase (isomerizing), EC 1.1.1.86
   H(+) + (R)-3-hydroxy-3-methyl-2-oxopentanoate + NADPH <=> (2R,3R)-2,3-dihydroxy-3-methylpentanoate + NADP(+)  (intracellular)
   Genes: Smal_3328

9. (R)-2,3-Dihydroxy-3-methylbutanoate:NADP+ oxidoreductase (isomerizing), EC 1.1.1.86
   H(+) + 3-hydroxy-3-methyl-2-oxobutanoate + NADPH <=> NADP(+) + 2,3-dihydroxy-3-methylbutanoate  (intracellular)
   Genes: Smal_3328

10. 2,3-Dihydroxy-3-methylbutanoate hydro-lyase, EC 4.2.1.9
   2,3-dihydroxy-3-methylbutanoate <=> H2O + 3-methyl-2-oxobutanoate  (intracellular)
   Genes: Smal_3851 or MetaCyc_GH1H_3930_MONOMER

11. acetyl-CoA:3-methyl-2-oxobutanoate C-acetyltransferase (thioester-hydrolysing, carboxymethyl-forming), EC 2.3.3.13, 4.1.3.12
   H2O + acetyl-CoA(4-) + 3-methyl-2-oxobutanoate <=> H(+) + CoA + (2S)-2-isopropylmalate(2-)  (intracellular)
   Genes: Smal_3332 or MetaCyc_GH1H_3407_MONOMER

12. 2-Isopropylmalate hydro-lyase, EC 4.2.1.33
   (2S)-2-isopropylmalate(2-) <=> 2-isopropylmaleate(2-) + H2O  (intracellular)
   Genes: Smal_3334 or Smal_3335 or MetaCyc_GH1H_3409_MONOMER or MetaCyc_GH1H_3410_MONOMER

13. 3-Isopropylmalate hydro-lyase, EC 4.2.1.33
   (2R,3S)-3-isopropylmalate(2-) <=> 2-isopropylmaleate(2-) + H2O  (intracellular)
   Genes: Smal_3334 or Smal_3335 or MetaCyc_GH1H_3409_MONOMER or MetaCyc_GH1H_3410_MONOMER

14. L-Valine:pyruvate aminotransferase, EC 2.6.1.66
   3-methyl-2-oxobutanoate + L-alanine zwitterion <=> L-valine zwitterion + pyruvate  (intracellular)
   Genes: Smal_3366 or Smal_0708 or Smal_2953

15. pyruvate:2-oxobutanoate acetaldehydetransferase (decarboxylating), EC 2.2.1.6, 4.1.3.18
   H(+) + 2-oxobutanoate + pyruvate <=> (S)-2-hydroxy-2-ethyl-3-oxobutanoate + CO(2)  (intracellular)
   Genes: Smal_1826 or Smal_3329 or Smal_3330 or MetaCyc_GH1H_3404_MONOMER or MetaCyc_GH1H_3405_MONOMER

16. (S)-2-Aceto-2-hydroxybutanoate:NADP+ oxidoreductase (isomerizing), EC 1.1.1.86, 5.4.99.3
   (S)-2-hydroxy-2-ethyl-3-oxobutanoate <=> (R)-3-hydroxy-3-methyl-2-oxopentanoate  (intracellular)
   Genes: Smal_3328

17. pyruvate:pyruvate acetaldehydetransferase (decarboxylating), EC 2.2.1.6, 4.1.3.18
   H(+) + 2 pyruvate <=> CO(2) + 2-acetyllactate  (intracellular)
   Genes: Smal_1826 or Smal_3329 or Smal_3330 or MetaCyc_GH1H_3404_MONOMER or MetaCyc_GH1H_3405_MONOMER

18. 2-Acetolactate methylmutase, EC 1.1.1.86, 5.4.99.3
   3-hydroxy-3-methyl-2-oxobutanoate <=> 2-acetyllactate  (intracellular)
   Genes: Smal_3328

19. R01652, EC 1.1.1.85
   H(+) + (2S)-2-isopropyl-3-oxosuccinate(2-) <=> CO(2) + 4-methyl-2-oxopentanoate  (intracellular)
   Genes: Smal_3336

20. L-Valine:NAD+ oxidoreductase(deaminating), EC 1.4.1.23, 1.4.1.9
   H(+) + NADH(2-) + NH4(+) + 3-methyl-2-oxobutanoate <=> L-valine zwitterion + H2O + NAD(+)  (intracellular)
   Genes: Smal_2953 or Smal_0708 or Smal_3366

21. 3-Isopropylmalate:NAD+ oxidoreductase, EC 1.1.1.85
   H(+) + NADH(2-) + (2S)-2-isopropyl-3-oxosuccinate(2-) <=> NAD(+) + (2R,3S)-3-isopropylmalate(2-)  (intracellular)
   Genes: Smal_3336 or MetaCyc_GH1H_3411_MONOMER

22. L-Isoleucine:NAD+ oxidoreductase(deaminating), EC 1.4.1.9
   H2O + L-isoleucine zwitterion + NAD(+) <=> H(+) + NADH(2-) + NH4(+) + (S)-3-methyl-2-oxovalerate  (intracellular)
   Genes: Smal_2953 or Smal_0708

23. L-threonine ammonia-lyase (2-oxobutanoate-forming), EC 4.3.1.19
   NH4(+) + 2-oxobutanoate <=> L-threonine zwitterion  (intracellular)
   Genes: Smal_3331 or Smal_3833 or MetaCyc_GH1H_3406_MONOMER

24. (R)-2-Methylmalate hydro-lyase, EC 4.2.1.35
   H2O + citraconate(2-) <=> D-citramalate(2-)  (intracellular)
   Genes: Smal_3334 or Smal_3335